One subsystem of AGORA2 Escherichia coli 5 2239, a genome-scale metabolic model of Escherichia coli 5 2239, version 2.01: 26 reactions and 37 genes.

1. aconitase (half-reaction A, Citrate hydro-lyase), EC 4.2.1.3
   Citrate <-> cis-Aconitate + H2O  (cytosol)
   Genes: BD27_RS01950 or (BD27_RS11105 and BD27_RS11105)

2. aconitase (half-reaction B, Isocitrate hydro-lyase), EC 4.2.1.3
   cis-Aconitate + H2O <-> Isocitrate  (cytosol)
   Genes: BD27_RS01950 or (BD27_RS11105 and BD27_RS11105)

3. isocitrate dehydrogenase NAD irreversible
   Isocitrate + NAD+ -> 2-Oxoglutarate + CO2 + NADH  (cytosol)

4. 2-oxoglutarate dehydrogenase, EC 1.2.4.2
   2-Oxoglutarate + H+ + Thiamine diphosphate -> 3-Carboxy-1-hydroxypropyl-ThPP + CO2  (cytosol)
   Genes: 1005452.3.1084_11.peg or 1005452.3.1085_12.peg or 1005452.3.369_13.peg

5. 3-Carboxy-1-hydroxypropyl-ThPP:lipoamide, EC 1.2.4.2
   3-Carboxy-1-hydroxypropyl-ThPP + lipoamide <-> S-Succinyldihydrolipoamide + Thiamine diphosphate  (cytosol)
   Genes: 1005452.3.1084_11.peg or 1005452.3.1085_12.peg or 1005452.3.369_13.peg

6. Isocitrate Dehydrogenase (NADP), EC 1.1.1.42
   Isocitrate + NADP+ -> 2-Oxoglutarate + CO2 + NADPH  (cytosol)
   Genes: 1005452.3.1836_7.peg

7. Isocitrate lyase, EC 4.1.3.1
   Isocitrate -> glyoxylate + Succinate  (cytosol)
   Genes: 1005452.3.5034_41.peg

8. succinate dehydrogenase
   FAD + Succinate -> FADH2 + Fumarate  (cytosol)

9. fumarate reductase, EC 1.3.99.1
   Fumarate + Menaquinol 8 -> Menaquinone 8 + Succinate  (cytosol)
   Genes: 1005452.3.5209_26.peg or 1005452.3.5210_24.peg

10. Malate dehydrogenase (menaquinone 8 as acceptor), EC 1.1.5.4
   L-malate + Menaquinone 8 -> Menaquinol 8 + Oxaloacetate  (cytosol)
   Genes: 1005452.3.3104_40.peg

11. Malate Dehydrogenase, EC 1.1.1.299, 1.1.1.37
   L-malate + NAD+ <-> H+ + NADH + Oxaloacetate  (cytosol)
   Genes: 1005452.3.4160_38.peg

12. ITP oxaloacetate carboxy lyase adding ITP phosphoenolpyruvate forming, irreversible
   ITP(3-) + Oxaloacetate -> CO2 + IDP(3-) + Phosphoenolpyruvate  (cytosol)
   Genes: BD27_RS24020

13. Oxaloacetate synthase, reversible, EC 2.3.3.1, 2.3.3.3, 4.1.3.7
   Citrate + CoA + H+ <-> Acetyl-CoA + H2O + Oxaloacetate  (cytosol)
   Genes: 1005452.3.1077.peg

14. phosphoenolpyruvate carboxykinase, EC 4.1.1.49
   ATP + Oxaloacetate -> ADP + CO2 + Phosphoenolpyruvate  (cytosol)
   Genes: BD27_RS22595

15. succinate dehydrogenase (irreversible) (menaquinone8)
   Menaquinone 8 + Succinate -> Fumarate + Menaquinol 8  (cytosol)
   Genes: 1005452.3.1079_29.peg or 1005452.3.1080_33.peg

16. fumarate reductase, EC 1.3.99.1
   2-Demethylmenaquinol 8 + Fumarate -> 2-Demethylmenaquinone 8 + Succinate  (cytosol)
   Genes: 1005452.3.5209_26.peg or 1005452.3.5210_24.peg

17. succinate dehydrogenase (irreversible), EC 1.3.5.2
   Ubiquinone-8 + Succinate -> Fumarate + Ubiquinol-8  (cytosol)
   Genes: 1005452.3.1079_29.peg or 1005452.3.1080_33.peg

18. fumarate reductase, EC 1.3.99.1
   Fumarate + Ubiquinol-8 -> Ubiquinone-8 + Succinate  (cytosol)

19. succinyl-CoA synthetase (ADP-forming), EC 6.2.1.5
   ATP + CoA + Succinate <-> ADP + phosphate + Succinyl-CoA  (cytosol)
   Genes: 1005452.3.1086_21.peg or 1005452.3.1087_20.peg

20. succinyl-CoA:enzyme N6-(dihydrolipoyl)lysine S-succinyltransferase, irreversible
   dihydrolipoamide + Succinyl-CoA -> S-Succinyldihydrolipoamide + CoA  (cytosol)
   Genes: 1005452.3.1084_11.peg or 1005452.3.1085_12.peg or 1005452.3.369_13.peg

21. Fumarase, EC 4.2.1.2
   Fumarate + H2O <-> L-malate  (cytosol)
   Genes: 1005452.3.1091_37.peg or 1005452.3.2414_36.peg or 1005452.3.2415_34.peg or 1005452.3.5177_35.peg or 1005452.3.5195_36.peg

22. (S)-Malate:FAD oxidoreductase, irreversible
   FAD + L-malate -> FADH2 + Oxaloacetate  (cytosol)
   Genes: BD27_RS16625 or WP_000758068.1

23. Malate dehydrogenase (ubiquinone 8 as acceptor), EC 1.1.5.4
   L-malate + Ubiquinone-8 -> Oxaloacetate + Ubiquinol-8  (cytosol)
   Genes: 1005452.3.3104_40.peg

24. malic enzyme (NAD), EC 1.1.1.38
   L-malate + NAD+ -> CO2 + NADH + Pyruvate  (cytosol)
   Genes: WP_000433455.1 or BD27_RS12115

25. Citrate Lyase, EC 4.1.3.6
   Citrate -> Acetate + Oxaloacetate  (cytosol)
   Genes: BD27_RS05000 or BD27_RS04995 or BD27_RS05005

26. succinate dehyrdogenase, EC 1.3.99.1
   FADH2 + Ubiquinone-8 <-> FAD + Ubiquinol-8  (cytosol)
   Genes: ((BD27_RS05515 or BD27_RS27150) and (BD27_RS27155 or WP_000775540.1 or BD27_RS05510)) or BD27_RS05500 or BD27_RS05505

Genes: 1005452.3.1084_11.peg, 1005452.3.1085_12.peg, 1005452.3.369_13.peg, BD27_RS01950, BD27_RS11105, BD27_RS05000, BD27_RS04995, BD27_RS05005, 1005452.3.5209_26.peg, 1005452.3.5210_24.peg, 1005452.3.1091_37.peg, 1005452.3.2414_36.peg, 1005452.3.2415_34.peg, 1005452.3.5177_35.peg, 1005452.3.5195_36.peg, 1005452.3.1836_7.peg, 1005452.3.5034_41.peg, BD27_RS16625, WP_000758068.1, 1005452.3.4160_38.peg, 1005452.3.3104_40.peg, WP_000433455.1, BD27_RS12115, BD27_RS24020, 1005452.3.1077.peg, BD27_RS22595, BD27_RS05515, BD27_RS27150, BD27_RS27155, WP_000775540.1, BD27_RS05510, BD27_RS05500, BD27_RS05505, 1005452.3.1079_29.peg, 1005452.3.1080_33.peg, 1005452.3.1086_21.peg, 1005452.3.1087_20.peg

Subsystem: Citric acid cycle